626522.3 (emmamglass/bacterialvaginosis_interactions): Fatty acid biosynthesis
Organism: Alloprevotella tannerae ATCC 51259
29 reactions and 9 genes.
The model file names no subsystems; reactions are grouped by the subsystem or pathway that their identifiers have in BiGG, VMH, KEGG or MetaCyc, so a group may be only a fragment of its pathway.
The model names genes by KEGG entries, such as alq:C7Y71_011135. These are probably homologs, not this organism's own genes.

1. Fatty-Acid Synthase, EC 2.3.1.85, 2.3.1.86, 4.2.1.58
   (R)-3-Hydroxyoctanoyl-[acyl-carrier protein] <-> (2E)-Octenoyl-[acp] + H2O  (cytosol)
   Genes: alq:C7Y71_011135

2. Fatty-Acid Synthase, EC 2.3.1.85, 2.3.1.86, 4.2.1.58
   D-3-Hydroxyhexanoyl-[acp] <-> (2E)-Hexenoyl-[acp] + H2O  (cytosol)
   Genes: alq:C7Y71_011135

3. Fatty-Acid Synthase, EC 2.3.1.85, 2.3.1.86, 4.2.1.58
   (R)-3-Hydroxydecanoyl-[acyl-carrier protein] <-> (2E)-Decenoyl-[acp] + H2O + H+  (cytosol)
   Genes: alq:C7Y71_011135

4. Crotonoyl-[Acyl-Carrier-Protein] Hydratase, EC 4.2.1.58
   (R)-3-Hydroxybutanoyl-[acyl-carrier protein] <-> But-2-enoyl-[acyl-carrier protein] + H2O  (cytosol)
   Genes: alq:C7Y71_011135

5. Fatty-Acid Synthase, EC 2.3.1.85, 2.3.1.86, 4.2.1.58
   D-3-Hydroxydodecanoyl-[acp] <-> (2E)-Dodecenoyl-[acp] + H2O  (cytosol)
   Genes: alq:C7Y71_011135

6. Fatty-Acid Synthase, EC 2.3.1.85, 2.3.1.86, 4.2.1.59
   HMA <-> (2E)-Tetradecenoyl-[acp] + H2O  (cytosol)
   Genes: alq:C7Y71_011135

7. Tetradecanoyl-[Acyl-Carrier Protein]:Malonyl-Coa C-Acyltransferase(Decarboxylating, Oxoacyl- And Enoyl-Reducing And Thioester-Hydrolysing), EC 1.3.1.10, 2.3.1.85
   NADP + Myristoyl-ACP <-> NADPH + 2 H+ + (2E)-Tetradecenoyl-[acp]  (cytosol)

8. Fatty-Acid Synthase, EC 2.3.1.85, 2.3.1.86, 4.2.1.61
   R-3-hydroxypalmitoyl-acyl-carrierprotein- + 2 H+ <-> (2E)-Hexadecenoyl-[acp] + H2O  (cytosol)
   Genes: alq:C7Y71_011135

9. (3R)-3-Hydroxypalmitoyl-[acyl-carrier-protein]:NADP+ oxidoreductase, EC 1.1.1.100, 2.3.1.85, 2.3.1.86
   NADP + 2 H+ + R-3-hydroxypalmitoyl-acyl-carrierprotein- <-> 3-oxohexadecanoyl-acp + NADPH  (cytosol)
   Genes: alq:C7Y71_010220 or dwd:DSCW_59070

10. 3-oxoacyl-[acyl-carrier-protein] synthase, EC 2.3.1.179, 2.3.1.180, 2.3.1.41
   Myristoyl-ACP + Malonyl-acyl-carrierprotein- <-> CO2 + 3-oxohexadecanoyl-acp + ACP  (cytosol)
   Genes: bsa:Bacsa_2234

11. 3-oxo-hexanoyl-[acyl-carrier protein] synthase, EC 2.3.1.179, 2.3.1.180, 2.3.1.41
   Butyryl-ACP + Malonyl-acyl-carrierprotein- <-> CO2 + 3-Oxohexanoyl-[acp] + ACP  (cytosol)
   Genes: bsa:Bacsa_2234

12. 3-Hydroxyhexanoyl-[Acyl-Carrier Protein] Reductase, EC 1.1.1.100, 2.3.1.85, 2.3.1.86
   NADP + D-3-Hydroxyhexanoyl-[acp] <-> 3-Oxohexanoyl-[acp] + NADPH  (cytosol)
   Genes: alq:C7Y71_010220 or dwd:DSCW_59070

13. 3-oxo-decanoyl-[acyl-carrier protein] synthase, EC 2.3.1.179, 2.3.1.180, 2.3.1.41
   Octanoyl-ACP + Malonyl-acyl-carrierprotein- <-> CO2 + 3-oxodecanoyl-acp + ACP  (cytosol)
   Genes: bsa:Bacsa_2234

14. (3R)-3-Hydroxydecanoyl-[acyl-carrier-protein]:NADP+ oxidoreductase, EC 1.1.1.100, 2.3.1.85, 2.3.1.86
   NADP + (R)-3-Hydroxydecanoyl-[acyl-carrier protein] <-> 3-oxodecanoyl-acp + NADPH + H+  (cytosol)
   Genes: alq:C7Y71_010220 or dwd:DSCW_59070

15. Beta-Ketoacyl-Acp Synthetase, EC 2.3.1.179, 2.3.1.180, 2.3.1.41
   Dodecanoyl-ACP + Malonyl-acyl-carrierprotein- <-> CO2 + 3-oxotetradecanoyl-acp + ACP  (cytosol)
   Genes: bsa:Bacsa_2234

16. 3-Oxo-Meristoyl-[Acyl-Carrier Protein] Reductase, EC 1.1.1.100, 2.3.1.85, 2.3.1.86
   NADP + HMA <-> 3-oxotetradecanoyl-acp + NADPH  (cytosol)
   Genes: alq:C7Y71_010220 or dwd:DSCW_59070

17. 3-oxo-octanoyl-[acyl-carrier protein] synthase, EC 2.3.1.179, 2.3.1.180, 2.3.1.41
   Hexanoyl-ACP + H+ + Malonyl-acyl-carrierprotein- <-> CO2 + 3-oxooctanoyl-acp + ACP  (cytosol)
   Genes: bsa:Bacsa_2234

18. (3R)-3-Hydroxyoctanoyl-[acyl-carrier-protein]:NADP+ oxidoreductase, EC 1.1.1.100, 2.3.1.85, 2.3.1.86
   NADP + (R)-3-Hydroxyoctanoyl-[acyl-carrier protein] <-> 3-oxooctanoyl-acp + NADPH + H+  (cytosol)
   Genes: alq:C7Y71_010220 or dwd:DSCW_59070

19. Acetoacetyl-[Acyl-Carrier Protein] Synthase, EC 2.3.1.179, 2.3.1.180, 2.3.1.41
   Acetyl-ACP + Malonyl-acyl-carrierprotein- <-> CO2 + Acetoacetyl-ACP + ACP  (cytosol)
   Genes: bsa:Bacsa_2234

20. (3R)-3-Hydroxybutanoyl-[acyl-carrier protein]:NADP+ oxidoreductase, EC 1.1.1.100, 2.3.1.85, 2.3.1.86
   NADP + (R)-3-Hydroxybutanoyl-[acyl-carrier protein] <-> Acetoacetyl-ACP + NADPH  (cytosol)
   Genes: alq:C7Y71_010220 or dwd:DSCW_59070

21. 3-oxo-dodecanoyl-[acyl-carrier protein] synthase, EC 2.3.1.179, 2.3.1.180, 2.3.1.41
   Decanoyl-ACP + Malonyl-acyl-carrierprotein- <-> CO2 + 3-oxododecanoyl-acp + ACP  (cytosol)
   Genes: bsa:Bacsa_2234

22. 3-Oxo-Dodecanoyl-[Acyl-Carrier Protein] Reductase, EC 1.1.1.100, 2.3.1.85, 2.3.1.86
   NADP + D-3-Hydroxydodecanoyl-[acp] <-> 3-oxododecanoyl-acp + NADPH  (cytosol)
   Genes: alq:C7Y71_010220 or dwd:DSCW_59070

23. 3-Oxoacyl-[Acyl-Carrier-Protein] Synthase Homolog, EC 2.3.1.-, 2.3.1.179, 2.3.1.41
   hexadecanoyl-acp + H+ + Malonyl-acyl-carrierprotein- <-> 3-Oxostearoyl-[acp] + CO2 + ACP  (cytosol)
   Genes: bsa:Bacsa_2234

24. FabD, EC 2.3.1.39, 2.3.1.85, 2.3.1.86
   H+ + Malonyl-CoA + ACP <-> CoA + Malonyl-acyl-carrierprotein-  (cytosol)
   Genes: pru:PRU_0675

25. Fatty-Acyl-Acp Hydrolase (N-C8:0), EC 3.1.2.-, 3.1.2.14
   H2O + Octanoyl-ACP <-> octanoate + H+ + ACP  (cytosol)
   Genes: bun:Bun01g_37750

26. Fatty-Acyl-Acp Hydrolase (N-C10:0), EC 3.1.2.-, 3.1.2.14
   H2O + Decanoyl-ACP <-> Decanoate + H+ + ACP  (cytosol)
   Genes: bun:Bun01g_37750

27. 3.1.2.21-RXN, EC 3.1.2.14
   H2O + Dodecanoyl-ACP <-> ddca + H+ + ACP  (cytosol)
   Genes: bun:Bun01g_37750

28. acetyl-CoA:[acyl-carrier-protein] S-acetyltransferase, EC 2.3.1.179, 2.3.1.180, 2.3.1.38
   Acetyl-CoA + ACP <-> CoA + Acetyl-ACP  (cytosol)

29. Acyl-Coenzyme A Ligase, EC 6.2.1.3
   Palmitate + ATP + CoA -> PPi + AMP + H+ + Palmitoyl-CoA  (cytosol)
   Genes: alq:C7Y71_009260 or alq:C7Y71_002630 or cdy:F3K33_18190

Genes: alq:C7Y71_011135, alq:C7Y71_010220, dwd:DSCW_59070, bsa:Bacsa_2234, alq:C7Y71_009260, alq:C7Y71_002630, cdy:F3K33_18190, pru:PRU_0675, bun:Bun01g_37750